One subsystem of The Consensus Genome-Scale Metabolic Model of Yeast (hongzhonglu/digital_cell_course), a genome-scale metabolic model of Saccharomyces cerevisiae S288C: 9 reactions and 10 genes.

1. 2-dehydropantoate 2-reductase, EC 1.1.1.169
   2-dehydropantoate + H+ + NADPH => (R)-pantoate + NADP(+)  (cytoplasm)
   Genes: PAN5

2. pantothenate synthase, EC 6.3.2.1
   (R)-pantoate + ATP + beta-alanine => (R)-pantothenate + AMP + diphosphate + H+  (cytoplasm)
   Genes: PAN6

3. pantothenate kinase, EC 2.7.1.33
   (R)-pantothenate + ATP => (R)-4'-phosphopantothenic acid + ADP + H+  (cytoplasm)
   Genes: CAB1

4. phosphopantothenate-cysteine ligase, EC 6.3.2.5
   (R)-4'-phosphopantothenic acid + CTP + L-cysteine => CMP + diphosphate + H+ + N-[(R)-4-phosphonopantothenoyl]-L-cysteine  (cytoplasm)
   Genes: CAB2

5. phosphopantothenoylcysteine decarboxylase, EC 4.1.1.36
   H+ + N-[(R)-4-phosphonopantothenoyl]-L-cysteine => carbon dioxide + pantetheine 4'-phosphate  (cytoplasm)
   Genes: CAB3 and SIS2 and VHS3

6. pantetheine-phosphate adenylyltransferase, EC 2.7.7.3
   ATP + H+ + pantetheine 4'-phosphate => 3'-dephospho-CoA + diphosphate  (cytoplasm)
   Genes: CAB4
   Evidence: PMID 19266201

7. dephospho-CoA kinase
   3'-dephospho-CoA + ATP => ADP + coenzyme A + H+  (cytoplasm)
   Genes: CAB5

8. 3-methyl-2-oxobutanoate hydroxymethyltransferase, EC 2.1.2.11
   3-methyl-2-oxobutanoate + 5,10-methylenetetrahydrofolate + H2O => 2-dehydropantoate + THF  (mitochondrion)
   Genes: ECM31

9. panthetheine-phosphate adenylyltransferase
   ATP + H+ + pantetheine 4'-phosphate => 3'-dephospho-CoA + diphosphate  (mitochondrion)

Subsystem: Pantothenate and coa biosynthesis